De Novo Triacylglycerol Biosynthesis TG(a-21:0/i-16:0/i-20:0) (SMP0106928, PW107969)

Organism: Rattus norvegicus
Category: Metabolic

Summary
A triglyceride (TG, triacylglycerol, TAG, or triacylglyceride) is an ester derived from glycerol and three fatty acids. Triglycerides are the main constituents of body fat in humans and other animals, as well as vegetable fat. They are also present in the blood to enable the bidirectional transference of adipose fat and blood glucose from the liver, and are a major component of human skin oils (Wikipedia). De novo biosynthesis of triglycerides is also known as the phosphatidic acid pathway, and it is mainly associated with the liver and adipose tissue. All membrane-localized enzymes are coloured dark green in the image. First, dihydroxyacetone phosphate (or glycerone phosphate) from glycolysis is used by the cytosolic enzyme glycerol-3-phosphate dehydrogenase [NAD(+)] to synthesize sn-glycerol 3-phosphate. Second, the mitochondrial outer membrane enzyme glycerol-3-phosphate acyltransferase esterifies an acyl-group to the sn-1 position of sn-glycerol 3-phosphate to form 1-acyl-sn-glycerol 3-phosphate (lysophosphatidic acid or LPA). The next three steps are localized to the endoplasmic reticulum membrane. The enzyme 1-acyl-sn-glycerol-3-phosphate acyltransferase converts LPA into phosphatidic acid (1,2-diacyl-sn-glycerol 3-phosphate) by esterifying an acyl-group to the sn-2 position of the glycerol backbone. Next, magnesium-dependent phosphatidate phosphatase catalyzes the conversion of phosphatidic acid into diacylglycerol. Last, the enzyme diacylglycerol O-acyltransferase synthesizes triacylglycerol from diacylglycerol and a fatty acyl-CoA.

Steps
1. NADH + Dihydroxyacetone phosphate + Hydrogen Ion => NAD + Glycerol 3-phosphate; enzyme: Glycerol-3-phosphate dehydrogenase [NAD(+)], cytoplasmic (Gpd1l)
2. Anteisoheneicosanoyl-CoA + Glycerol 3-phosphate => Coenzyme A + LPA(a-21:0/0:0); enzyme: Glycerol-3-phosphate acyltransferase 2, mitochondrial (Gpat2)
3. Transport: LPA(a-21:0/0:0) [Mitochondrial Outer Membrane] => LPA(a-21:0/0:0) [Endoplasmic Reticulum Membrane]
4. Isohexadecanoyl-CoA + LPA(a-21:0/0:0) => Coenzyme A + PA(a-21:0/i-16:0); enzyme: 1-acylglycerol-3-phosphate O-acyltransferase 1
5. Water + PA(a-21:0/i-16:0) => DG(a-21:0/i-16:0/0:0) + Phosphate; enzyme: Lipin 2
6. Isoeicosanoyl-CoA + DG(a-21:0/i-16:0/0:0) => Coenzyme A + TG(a-21:0/i-16:0/i-20:0); enzyme: Diacylglycerol O-acyltransferase (Dgat1)

Linked pathways
Glycolysis via Dihydroxyacetone phosphate

Proteins
Glycerol-3-phosphate dehydrogenase [NAD(+)] (Gpd1l, D3ZAP9); Glycerol-3-phosphate acyltransferase 2, mitochondrial (Gpat2, D3ZI76); 1-acylglycerol-3-phosphate O-acyltransferase 1; Lipin 2; Diacylglycerol O-acyltransferase 1 (Dgat1, Q9ERM3)

Metabolites
Anteisoheneicosanoyl-CoA; Coenzyme A; DG(a-21:0/i-16:0/0:0); Dihydroxyacetone phosphate; Glycerol 3-phosphate; Hydrogen Ion; Isoeicosanoyl-CoA; Isohexadecanoyl-CoA; LPA(a-21:0/0:0); NAD; NADH; PA(a-21:0/i-16:0); Phosphate; TG(a-21:0/i-16:0/i-20:0); Water